One subsystem of Lactobacillus ruminis ATCC 25644 (Tjmoutinho/Lactobacillus), a genome-scale metabolic model of Ligilactobacillus ruminis ATCC 25644: 3 reactions and 5 genes.
The model file names no subsystems; reactions are grouped by the subsystem or pathway that their identifiers have in BiGG, VMH, KEGG or MetaCyc, so a group may be only a fragment of its pathway.

- ATP + D-fructose-6-phosphate ⇌ ADP + H+ + D-fructose-1,6-bisphosphate in the cytosol. ATP:D-fructose-6-phosphate 1-phosphotransferase (EC 2.7.1.11), encoded by 525362_._3_._peg_._842 or (525362_._3_._peg_._1220 or 525362_._3_._peg_._491).
- H2O + D-fructose-1,6-bisphosphate → Phosphate + D-fructose-6-phosphate in the cytosol. D-Fructose-1,6-bisphosphate 1-phosphohydrolase (EC 3.1.3.11), encoded by 525362_._3_._peg_._1751.
- D-fructose-1,6-bisphosphate ⇌ Glycerone-phosphate + Glyceraldehyde3-phosphate in the cytosol. D-fructose-1,6-bisphosphate D-glyceraldehyde-3-phosphate-lyase (glycerone-phosphate-forming) (EC 4.1.2.13), encoded by 525362_._3_._peg_._399.

Genes: 525362_._3_._peg_._842, 525362_._3_._peg_._1220, 525362_._3_._peg_._491, 525362_._3_._peg_._1751, 525362_._3_._peg_._399

Subsystem: Methane metabolism